Degradation of aromatic compounds - Methanosarcina flavescens
KEGG pathway mfz01220
Organism: Methanosarcina flavescens (Prokaryotes > Archaea > Methanobacteriota > Methanosarcina)
Genes are placed on KEGG's reference pathway by orthology. The organism may not use every step.
Class: Pathway map

Microorganisms are known to be capable of degrading diverse chemical substances including man-made chemicals in the environment that are mostly aromatic compounds. This diagram illustrates combination patterns of reaction modules for biodegradation of aromatic compounds, consisting of three main types of ring dihydroxylation modules, followed by meta- or ortho-cleavage modules, together with an optional preprocessing module for converting methyl group to carboxyl group on the aromatic ring.

Reactions
Phenol => 4-Hydroxybenzoate. 4-Hydroxybenzoate <=> Phenol + CO2 (R01238, EC 4.1.1.61). Catalysed by flavin prenyltransferase: AOB57_005960.
